One subsystem of KBase model GCF_000025705.1, a genome-scale metabolic model of Sideroxydans lithotrophicus ES-1: 3 reactions and 3 genes.
The model file names no subsystems; reactions are grouped by the subsystem or pathway that their identifiers have in BiGG, VMH, KEGG or MetaCyc, so a group may be only a fragment of its pathway.

1. UDP-N-acetylmuramate:L-alanine ligase (ADP-forming), EC 6.3.2.8
   ATP + L-Alanine + UDP-MurNAc → ADP + Phosphate + H+ + UDP-N-acetylmuramoyl-L-alanine  (cytosol)
   Genes: SLIT_RS13570

2. UDP-N-acetylmuramoyl-L-alanine:D-glutamate ligase(ADP-forming), EC 6.3.2.9
   ATP + D-Glutamate + UDP-N-acetylmuramoyl-L-alanine → ADP + Phosphate + H+ + UDP-N-acetylmuramoyl-L-alanyl-D-glutamate  (cytosol)
   Genes: SLIT_RS13585

3. glutamate racemase, EC 5.1.1.3
   L-Glutamate ⇌ D-Glutamate  (cytosol)
   Genes: SLIT_RS00475

Genes: SLIT_RS13570, SLIT_RS13585, SLIT_RS00475

Subsystem: D-Glutamine and D-glutamate metabolism